A KEGG organism pathway
Organism: Bacillus velezensis JS25R (Prokaryotes > Bacteria > Bacilli > Bacillus)
The steps and any description are KEGG's general ones. This genome's genes are matched to them by orthology.

Genes
- ykoV (NG74_01371): putative DNA repair protein YkoV [K10979]
- ykoU (NG74_01370): putative ATP-dependent DNA ligase YkoU [K01971; EC 6.5.1.1]

This pathway is Non-homologous end-joining - Bacillus velezensis JS25R.
KEGG pathway bmp03450
Class: Genetic Information Processing > Replication and repair

Nonhomologous end joining (NHEJ) eliminates DNA double-strand breaks (DSBs) by direct ligation. NHEJ involves binding of the KU heterodimer to double-stranded DNA ends, recruitment of DNA-PKcs (MRX complex in yeast), processing of ends, and recruitment of the DNA ligase IV (LIG4)-XRCC4 complex, which brings about ligation. A recent study shows that bacteria accomplish NHEJ using just two proteins (Ku and DNA ligase), whereas eukaryotes require many factors. NHEJ repairs DSBs at all stages of the cell cycle, bringing about the ligation of two DNA DSBs without the need for sequence homology, and so is error-prone.
